One subsystem of The Consensus Genome-Scale Metabolic Model of Yeast (hongzhonglu/digital_cell_course), a genome-scale metabolic model of Saccharomyces cerevisiae S288C: 49 reactions.

1. 1D-myo-inositol 1,3,4,5,6-pentakisphosphate diffusion
   myo-inositol 1,3,4,5,6-pentakisphosphate [cytoplasm] <=> myo-inositol 1,3,4,5,6-pentakisphosphate [nucleus]

2. 2-oxoglutarate transport
   2-oxoglutarate [cytoplasm] <=> 2-oxoglutarate [nucleus]

3. acetate transport
   acetate [cytoplasm] <=> acetate [nucleus]

4. acetyl-CoA transport
   acetyl-CoA [cytoplasm] <=> acetyl-CoA [nucleus]

5. ADP transport
   ADP [cytoplasm] <=> ADP [nucleus]

6. AMP transport
   AMP [nucleus] <=> AMP [cytoplasm]

7. ATP diffusion
   ATP [cytoplasm] <=> ATP [nucleus]

8. bicarbonate transport
   bicarbonate [cytoplasm] <=> bicarbonate [nucleus]

9. CDP transport
   CDP [cytoplasm] <=> CDP [nucleus]

10. CO2 transport
   carbon dioxide [nucleus] <=> carbon dioxide [cytoplasm]

11. coenzyme A transport
   coenzyme A [cytoplasm] <=> coenzyme A [nucleus]

12. dADP transport
   dADP [cytoplasm] <=> dADP [nucleus]

13. dCDP transport
   dCDP [cytoplasm] <=> dCDP [nucleus]

14. deamino-NAD+ diffusion
   deamido-NAD(+) [cytoplasm] <=> deamido-NAD(+) [nucleus]

15. dGDP transport
   dGDP [cytoplasm] <=> dGDP [nucleus]

16. dUDP diffusion
   dUDP [cytoplasm] <=> dUDP [nucleus]

17. dUMP transport
   dUMP [cytoplasm] <=> dUMP [nucleus]

18. GDP transport
   GDP [cytoplasm] <=> GDP [nucleus]

19. H+ diffusion
   H+ [cytoplasm] <=> H+ [nucleus]

20. hydrogen peroxide transport
   hydrogen peroxide [cytoplasm] <=> hydrogen peroxide [nucleus]

21. inositol hexakisphosphate transport
   myo-inositol hexakisphosphate [cytoplasm] <=> myo-inositol hexakisphosphate [nucleus]

22. L-glutamate transport
   L-glutamate [cytoplasm] <=> L-glutamate [nucleus]

23. L-glutamine transport
   L-glutamine [cytoplasm] <=> L-glutamine [nucleus]

24. nicotinamide diffusion
   nicotinamide [cytoplasm] <=> nicotinamide [nucleus]

25. NMN transport
   NMN [cytoplasm] <=> NMN [nucleus]

26. UMP transport
   UMP [cytoplasm] <=> UMP [nucleus]

27. water diffusion
   H2O [cytoplasm] <=> H2O [nucleus]

28. 1-phosphatidyl-1D-myo-inositol 4,5-bisphosphate (1-16:0, 2-16:1) transport, nucleus-cytoplasm
   1-phosphatidyl-1D-myo-inositol 4,5-bisphosphate (1-16:0, 2-16:1) [nucleus] <=> 1-phosphatidyl-1D-myo-inositol 4,5-bisphosphate (1-16:0, 2-16:1) [cytoplasm]

29. 1-phosphatidyl-1D-myo-inositol 4,5-bisphosphate (1-16:1, 2-16:1) transport, nucleus-cytoplasm
   1-phosphatidyl-1D-myo-inositol 4,5-bisphosphate (1-16:1, 2-16:1) [nucleus] <=> 1-phosphatidyl-1D-myo-inositol 4,5-bisphosphate (1-16:1, 2-16:1) [cytoplasm]

30. 1-phosphatidyl-1D-myo-inositol 4,5-bisphosphate (1-18:0, 2-16:1) transport, nucleus-cytoplasm
   1-phosphatidyl-1D-myo-inositol 4,5-bisphosphate (1-18:0, 2-16:1) [nucleus] <=> 1-phosphatidyl-1D-myo-inositol 4,5-bisphosphate (1-18:0, 2-16:1) [cytoplasm]

31. 1-phosphatidyl-1D-myo-inositol 4,5-bisphosphate (1-18:1, 2-16:1) transport, nucleus-cytoplasm
   1-phosphatidyl-1D-myo-inositol 4,5-bisphosphate (1-18:1, 2-16:1) [nucleus] <=> 1-phosphatidyl-1D-myo-inositol 4,5-bisphosphate (1-18:1, 2-16:1) [cytoplasm]

32. 1-phosphatidyl-1D-myo-inositol 4,5-bisphosphate (1-16:0, 2-18:1) transport, nucleus-cytoplasm
   1-phosphatidyl-1D-myo-inositol 4,5-bisphosphate (1-16:0, 2-18:1) [nucleus] <=> 1-phosphatidyl-1D-myo-inositol 4,5-bisphosphate (1-16:0, 2-18:1) [cytoplasm]

33. 1-phosphatidyl-1D-myo-inositol 4,5-bisphosphate (1-16:1, 2-18:1) transport, nucleus-cytoplasm
   1-phosphatidyl-1D-myo-inositol 4,5-bisphosphate (1-16:1, 2-18:1) [nucleus] <=> 1-phosphatidyl-1D-myo-inositol 4,5-bisphosphate (1-16:1, 2-18:1) [cytoplasm]

34. 1-phosphatidyl-1D-myo-inositol 4,5-bisphosphate (1-18:0, 2-18:1) transport, nucleus-cytoplasm
   1-phosphatidyl-1D-myo-inositol 4,5-bisphosphate (1-18:0, 2-18:1) [nucleus] <=> 1-phosphatidyl-1D-myo-inositol 4,5-bisphosphate (1-18:0, 2-18:1) [cytoplasm]

35. 1-phosphatidyl-1D-myo-inositol 4,5-bisphosphate (1-18:1, 2-18:1) transport, nucleus-cytoplasm
   1-phosphatidyl-1D-myo-inositol 4,5-bisphosphate (1-18:1, 2-18:1) [nucleus] <=> 1-phosphatidyl-1D-myo-inositol 4,5-bisphosphate (1-18:1, 2-18:1) [cytoplasm]

36. diglyceride (1-16:0, 2-16:1) transport, nucleus-cytoplasm
   diglyceride (1-16:0, 2-16:1) [nucleus] <=> diglyceride (1-16:0, 2-16:1) [cytoplasm]

37. diglyceride (1-16:1, 2-16:1) transport, nucleus-cytoplasm
   diglyceride (1-16:1, 2-16:1) [nucleus] <=> diglyceride (1-16:1, 2-16:1) [cytoplasm]

38. diglyceride (1-18:0, 2-16:1) transport, nucleus-cytoplasm
   diglyceride (1-18:0, 2-16:1) [nucleus] <=> diglyceride (1-18:0, 2-16:1) [cytoplasm]

39. diglyceride (1-18:1, 2-16:1) transport, nucleus-cytoplasm
   diglyceride (1-18:1, 2-16:1) [nucleus] <=> diglyceride (1-18:1, 2-16:1) [cytoplasm]

40. diglyceride (1-16:0, 2-18:1) transport, nucleus-cytoplasm
   diglyceride (1-16:0, 2-18:1) [nucleus] <=> diglyceride (1-16:0, 2-18:1) [cytoplasm]

41. diglyceride (1-16:1, 2-18:1) transport, nucleus-cytoplasm
   diglyceride (1-16:1, 2-18:1) [nucleus] <=> diglyceride (1-16:1, 2-18:1) [cytoplasm]

42. diglyceride (1-18:0, 2-18:1) transport, nucleus-cytoplasm
   diglyceride (1-18:0, 2-18:1) [nucleus] <=> diglyceride (1-18:0, 2-18:1) [cytoplasm]

43. diglyceride (1-18:1, 2-18:1) transport, nucleus-cytoplasm
   diglyceride (1-18:1, 2-18:1) [nucleus] <=> diglyceride (1-18:1, 2-18:1) [cytoplasm]

44. ADP-ribose transport
   ADP-ribose [cytoplasm] <=> ADP-ribose [nucleus]
   Note: added after Gapfilling (PR #185); unknown transporter

45. UDP transport
   UDP [cytoplasm] <=> UDP [nucleus]
   Note: added after Gapfilling (PR #185); unknown transporter

46. TRX1 disulphide transport
   TRX1 disulphide [cytoplasm] <=> TRX1 disulphide [nucleus]
   Note: added after Gapfilling (PR #185); seed:rxn13406; unknown transporter

47. (R)-acetoin transport
   (R)-acetoin [cytoplasm] + H+ [cytoplasm] <=> H+ [nucleus] + (R)-acetoin [nucleus]
   Note: added after Gapfilling (PR #185); unknown transporter

48. S-adenosyl-L-methionine transport
   S-adenosyl-L-methionine [cytoplasm] <=> S-adenosyl-L-methionine [nucleus]
   Note: added after Gapfilling (PR #185); seed:rxn09784;unknown transporter

49. polyphosphate transport, c-n
   H+ [cytoplasm] + polyphosphate [cytoplasm] <=> H+ [nucleus] + polyphosphate [nucleus]
   Note: Volatile esters and polyphosphate curation (PR #337)

Subsystem: Transport [c, n]